A KEGG organism pathway
Organism: Fermentimonas caenicola (Prokaryotes > Bacteria > Bacteroidota > Fermentimonas)
Derived from the reference map by orthology, which does not show that the pathway is active here.
Only part of this genome's gene assignments is listed here. (part 3 of 4)

Reaction sequence 40 (genes listed for only part of it):
Step 4: New starting compound: L-Aspartate <=> beta-Alanine. Reaction R00489.
Step 5: (R)-Pantoate + beta-Alanine <=> Pantothenate. ATP + (R)-Pantoate + beta-Alanine <=> AMP + Diphosphate + Pantothenate (R02473, EC 6.3.2.1). Catalysed by pantoate--beta-alanine ligase: panC (ING2E5B_1893).

Reaction sequence 41:
Step 1: Propanoyl-CoA <=> (S)-Methylmalonyl-CoA. ATP + Propanoyl-CoA + HCO3- <=> ADP + Orthophosphate + (S)-Methylmalonyl-CoA (R01859, EC 6.4.1.3). Catalysed by propionyl-CoA carboxylase beta subunit: yqjD (ING2E5B_1174).
Step 2: (S)-Methylmalonyl-CoA <=> (R)-Methylmalonyl-CoA. (R)-Methylmalonyl-CoA <=> (S)-Methylmalonyl-CoA (R02765, EC 5.1.99.1). Catalysed by methylmalonyl-CoA/ethylmalonyl-CoA epimerase: ING2E5B_1565.
Step 3: (R)-Methylmalonyl-CoA <=> Succinyl-CoA (R00833, EC 5.4.99.2). Catalysed by methylmalonyl-CoA mutase: ING2E5B_1316.

Reaction sequence 42 (genes listed for only part of it):
Step 1: Glycine + Lipoylprotein <=> [Protein]-S8-aminomethyldihydrolipoyllysine + CO2 (R03425, EC 1.4.4.2). Catalysed by glycine cleavage system P protein (glycine dehydrogenase): gcvP (ING2E5B_1049).
Step 2: [Protein]-S8-aminomethyldihydrolipoyllysine + Tetrahydrofolate <=> Dihydrolipoylprotein + 5,10-Methylenetetrahydrofolate + Ammonia (R04125, EC 2.1.2.10). Catalysed by glycine cleavage system T protein (aminomethyltransferase): gcvT (ING2E5B_1630).
Step 3: Dihydrolipoylprotein <=> Lipoylprotein. Reaction R03815.
Step 4: From the substrate of step 2: Glycine + Tetrahydrofolate <=> Ammonia + 5,10-Methylenetetrahydrofolate. Glycine + Tetrahydrofolate + NAD+ <=> 5,10-Methylenetetrahydrofolate + Ammonia + CO2 + NADH + H+ (R01221, EC 1.4.1.27). Catalysed by glycine cleavage system P protein (glycine dehydrogenase): gcvP; glycine cleavage system T protein (aminomethyltransferase): gcvT.

Reaction sequence 43 (genes listed for only part of it):
Step 1: D-Galactose <=> alpha-D-Galactose (R10619, EC 5.1.3.3). Catalysed by aldose 1-epimerase: ING2E5B_1379.
Step 2: alpha-D-Galactose <=> alpha-D-Galactose 1-phosphate. ATP + alpha-D-Galactose <=> ADP + alpha-D-Galactose 1-phosphate (R01092, EC 2.7.1.6). Catalysed by galactokinase: ING2E5B_1110.
Step 3: alpha-D-Galactose 1-phosphate + UDP-glucose <=> UDP-alpha-D-galactose + D-Glucose 1-phosphate. Reaction R00955.
Step 4: UDP-alpha-D-galactose <=> UDP-glucose. UDP-glucose <=> UDP-alpha-D-galactose (R00291, EC 5.1.3.2). Catalysed by UDP-glucose 4-epimerase: galE (ING2E5B_1249).

Reaction sequence 44 (genes listed for only part of it):
Step 1: 3-Phospho-D-glycerate <=> 3-Phosphonooxypyruvate. Reaction R01513.
Step 2: 3-Phosphonooxypyruvate <=> O-Phospho-L-serine. O-Phospho-L-serine + 2-Oxoglutarate <=> 3-Phosphonooxypyruvate + L-Glutamate (R04173, EC 2.6.1.52). Catalysed by phosphoserine aminotransferase: serC.
Step 3: O-Phospho-L-serine <=> L-Serine. O-Phospho-L-serine + H2O <=> L-Serine + Orthophosphate (R00582, EC 3.1.3.3). Catalysed by phosphoserine phosphatase: ING2E5B_0384.

Reaction sequence 45 (genes listed for only part of it):
Step 1: L-Methionine <=> S-Adenosyl-L-methionine. Orthophosphate + Diphosphate + S-Adenosyl-L-methionine <=> ATP + L-Methionine + H2O (R00177, EC 2.5.1.6). Catalysed by S-adenosylmethionine synthetase: metK (ING2E5B_0167).
Step 2: S-Adenosyl-L-methionine <=> S-Adenosyl-L-homocysteine. Reaction R04858.
Step 3: S-Adenosyl-L-homocysteine <=> L-Homocysteine. S-Adenosyl-L-homocysteine + H2O <=> Adenosine + L-Homocysteine (R00192, EC 3.13.2.1). Catalysed by adenosylhomocysteinase: ahcY (ING2E5B_0943).
Step 4: L-Serine + L-Homocysteine <=> L-Cystathionine. Reaction R01290.

Reaction sequence 46 (genes listed for only part of it):
Step 1: GMP <=> Guanosine. GMP + H2O <=> Guanosine + Orthophosphate (R01227, EC 3.1.3.5). Catalysed by 5'/3'-nucleotidase: surE (ING2E5B_2102).
Step 2: Guanosine <=> Guanine. Guanosine + Orthophosphate <=> Guanine + alpha-D-Ribose 1-phosphate (R02147, EC 2.4.2.1). Catalysed by purine-nucleoside phosphorylase: punA (ING2E5B_0104).
Step 3: Guanine <=> Xanthine. Reaction R01676.
Step 4: Xanthine <=> Urate. Reaction R02103 or R02107.

Further reactions:
- (2S)-Ethylmalonyl-CoA <=> (2R)-Ethylmalonyl-CoA (R09979, EC 5.1.99.1). Catalysed by methylmalonyl-CoA/ethylmalonyl-CoA epimerase: ING2E5B_1565.
- 2-Oxoglutarate <=> L-Glutamate. L-Glutamate + NADP+ + H2O <=> 2-Oxoglutarate + Ammonia + NADPH + H+ (R00248, EC 1.4.1.13, 1.4.1.4). Catalysed by glutamate dehydrogenase (NADP+): gdh (ING2E5B_0326), gdhA (ING2E5B_2262); glutamate synthase (NADPH) large chain: gltB (ING2E5B_1877); glutamate synthase (NADPH) small chain: sudA (ING2E5B_1083), gltD (ING2E5B_1878).
- D-Erythrose 4-phosphate + Glycerone phosphate <=> Sedoheptulose 1,7-bisphosphate. Sedoheptulose 1,7-bisphosphate <=> Glycerone phosphate + D-Erythrose 4-phosphate (R01829, EC 4.1.2.13). Catalysed by fructose-bisphosphate aldolase, class II: fba.
- 7,8-Dihydroneopterin 3'-triphosphate <=> 7,8-Dihydroneopterin. 7,8-Dihydroneopterin 3'-triphosphate + 3 H2O <=> 7,8-Dihydroneopterin + 3 Orthophosphate (R04620, EC 3.1.3.1). Catalysed by alkaline phosphatase: ING2E5B_0670, ING2E5B_1146, ING2E5B_2103.
- 7,8-Dihydroneopterin <=> 6-(Hydroxymethyl)-7,8-dihydropterin. 7,8-Dihydroneopterin <=> Glycolaldehyde + 6-(Hydroxymethyl)-7,8-dihydropterin (R03504, EC 4.1.2.25). Catalysed by 7,8-dihydroneopterin aldolase/epimerase/oxygenase: ING2E5B_0131.
- 6-(Hydroxymethyl)-7,8-dihydropterin <=> 6-Hydroxymethyl-7,8-dihydropterin diphosphate. ATP + 6-(Hydroxymethyl)-7,8-dihydropterin <=> AMP + 6-Hydroxymethyl-7,8-dihydropterin diphosphate (R03503, EC 2.7.6.3). Catalysed by 2-amino-4-hydroxy-6-hydroxymethyldihydropteridine diphosphokinase: ING2E5B_0829.
- Isochorismate <=> 2-Succinyl-5-enolpyruvyl-6-hydroxy-3-cyclohexene-1-carboxylate. Isochorismate + 2-Oxoglutarate <=> 2-Succinyl-5-enolpyruvyl-6-hydroxy-3-cyclohexene-1-carboxylate + CO2 (R08165, EC 2.2.1.9). Catalysed by 2-succinyl-5-enolpyruvyl-6-hydroxy-3-cyclohexene-1-carboxylate synthase: menD (ING2E5B_1932).
- 2-Succinylbenzoyl-CoA <=> 1,4-Dihydroxy-2-naphthoyl-CoA. 2-Succinylbenzoyl-CoA <=> 1,4-Dihydroxy-2-naphthoyl-CoA + H2O (R07263, EC 4.1.3.36). Catalysed by naphthoate synthase: menB (ING2E5B_1933).
- L-2-Aminoadipate <=> 2-Oxoadipate. L-2-Aminoadipate + 2-Oxoglutarate <=> 2-Oxoadipate + L-Glutamate (R01939, EC 2.6.1.39). Catalysed by 2-aminoadipate transaminase: ING2E5B_1665.
- UDP-N-acetyl-alpha-D-glucosamine <=> UDP-3-O-(3-hydroxytetradecanoyl)-N-acetylglucosamine. (3R)-3-Hydroxytetradecanoyl-[acyl-carrier protein] + UDP-N-acetyl-alpha-D-glucosamine <=> Acyl-carrier protein + UDP-3-O-(3-hydroxytetradecanoyl)-N-acetylglucosamine (R04567, EC 2.3.1.129). Catalysed by UDP-N-acetylglucosamine acyltransferase: lpxA (ING2E5B_1685).
- UDP-3-O-(3-hydroxytetradecanoyl)-N-acetylglucosamine <=> UDP-3-O-(3-hydroxytetradecanoyl)-D-glucosamine. UDP-3-O-(3-hydroxytetradecanoyl)-N-acetylglucosamine + H2O <=> UDP-3-O-(3-hydroxytetradecanoyl)-D-glucosamine + Acetate (R04587, EC 3.5.1.108). Catalysed by UDP-3-O-[3-hydroxymyristoyl] N-acetylglucosamine deacetylase / 3-hydroxyacyl-[acyl-carrier-protein] dehydratase: lpxC_fabZ.
- UDP-3-O-(3-hydroxytetradecanoyl)-D-glucosamine <=> UDP-2,3-bis(3-hydroxytetradecanoyl)glucosamine. UDP-3-O-(3-hydroxytetradecanoyl)-D-glucosamine + (3R)-3-Hydroxytetradecanoyl-[acyl-carrier protein] <=> UDP-2,3-bis(3-hydroxytetradecanoyl)glucosamine + Acyl-carrier protein (R04550, EC 2.3.1.191). Catalysed by UDP-3-O-[3-hydroxymyristoyl] glucosamine N-acyltransferase: lpxD (ING2E5B_1687).
- Lipid A disaccharide <=> 2,3,2'3'-Tetrakis(3-hydroxytetradecanoyl)-D-glucosaminyl-1,6-beta-D-glucosamine 1,4'-bisphosphate. ATP + Lipid A disaccharide <=> ADP + 2,3,2'3'-Tetrakis(3-hydroxytetradecanoyl)-D-glucosaminyl-1,6-beta-D-glucosamine 1,4'-bisphosphate (R04657, EC 2.7.1.130). Catalysed by tetraacyldisaccharide 4'-kinase: lpxK (ING2E5B_0105).
- 2,3,2'3'-Tetrakis(3-hydroxytetradecanoyl)-D-glucosaminyl-1,6-beta-D-glucosamine 1,4'-bisphosphate <=> 3-Deoxy-D-manno-octulosonyl-lipid IV(A). 2,3,2'3'-Tetrakis(3-hydroxytetradecanoyl)-D-glucosaminyl-1,6-beta-D-glucosamine 1,4'-bisphosphate + CMP-3-deoxy-D-manno-octulosonate <=> 3-Deoxy-D-manno-octulosonyl-lipid IV(A) + CMP (R04658, EC 2.4.99.12). Catalysed by 3-deoxy-D-manno-octulosonic-acid transferase: ING2E5B_1906.
- 3-Deoxy-D-manno-octulosonyl-lipid IV(A) <=> KDO2-lipid IVA. 3-Deoxy-D-manno-octulosonyl-lipid IV(A) + CMP-3-deoxy-D-manno-octulosonate <=> KDO2-lipid IVA + CMP (R05074, EC 2.4.99.13). Catalysed by 3-deoxy-D-manno-octulosonic-acid transferase: ING2E5B_1906.
- L-Glutamate <=> L-Glutamyl-tRNA(Glu). tRNA(Glu) + L-Glutamate + ATP <=> L-Glutamyl-tRNA(Glu) + Diphosphate + AMP (R05578, EC 6.1.1.17). Catalysed by glutamyl-tRNA synthetase: gltX (ING2E5B_1905).
- Hydroxymethylbilane <=> Uroporphyrinogen III. Hydroxymethylbilane <=> Uroporphyrinogen III + H2O (R03165, EC 4.2.1.75). Catalysed by uroporphyrinogen-III synthase: hemD (ING2E5B_0170).
- Glyoxylate + L-Glutamate <=> 2-Oxoglutarate + Glycine. Glycine + 2-Oxoglutarate <=> Glyoxylate + L-Glutamate (R00372, EC 2.6.1.-). Catalysed by 2-aminoadipate transaminase: ING2E5B_1665.
- Glyoxylate <=> Glycine. L-Alanine + Glyoxylate <=> Pyruvate + Glycine (R00369, EC 2.6.1.-). Catalysed by 2-aminoadipate transaminase: ING2E5B_1665.
- Malonyl-[acp] methyl ester <=> 3-Ketoglutaryl-[acp] methyl ester. Malonyl-[acp] methyl ester + Malonyl-[acyl-carrier protein] <=> 3-Ketoglutaryl-[acp] methyl ester + CO2 + Acyl-carrier protein (R10115, EC 2.3.1.179). Catalysed by 3-oxoacyl-[acyl-carrier-protein] synthase II: fabF.
- Glutaryl-[acp] methyl ester <=> 3-Ketopimeloyl-[acp] methyl ester. Glutaryl-[acp] methyl ester + Malonyl-[acyl-carrier protein] <=> 3-Ketopimeloyl-[acp] methyl ester + CO2 + Acyl-carrier protein (R10119, EC 2.3.1.179). Catalysed by 3-oxoacyl-[acyl-carrier-protein] synthase II: fabF.
- L-Tyrosine <=> Iminoglycine. L-Tyrosine + S-Adenosyl-L-methionine + Reduced acceptor <=> Iminoglycine + 4-Cresol + 5'-Deoxyadenosine + L-Methionine + Acceptor (R10246, EC 4.1.99.19). Catalysed by 2-iminoacetate synthase: thiH (ING2E5B_2403).
- Thiamin monophosphate <=> Thiamin diphosphate. ATP + Thiamin monophosphate <=> ADP + Thiamin diphosphate (R00617, EC 2.7.4.16). Catalysed by thiamine-monophosphate kinase: thiL (ING2E5B_0103).
- Demethylmenaquinol <=> Menaquinol. Demethylmenaquinol + S-Adenosyl-L-methionine <=> Menaquinol + S-Adenosyl-L-homocysteine (R09736, EC 2.1.1.163). Catalysed by demethylmenaquinone methyltransferase / 2-methoxy-6-polyprenyl-1,4-benzoquinol methylase: ubiE (ING2E5B_1948).
- 2-Methoxy-6-all-trans-polyprenyl-1,4-benzoquinol <=> 5-Methoxy-2-methyl-3-(all-trans-polyprenyl)benzene-1,4-diol. S-Adenosyl-L-methionine + 2-Methoxy-6-all-trans-polyprenyl-1,4-benzoquinol <=> S-Adenosyl-L-homocysteine + 5-Methoxy-2-methyl-3-(all-trans-polyprenyl)benzene-1,4-diol (R09737, EC 2.1.1.201). Catalysed by demethylmenaquinone methyltransferase / 2-methoxy-6-polyprenyl-1,4-benzoquinol methylase: ubiE.
- UDP-glucose <=> UDP-glucuronate. UDP-glucose + H2O + 2 NAD+ <=> UDP-glucuronate + 2 NADH + 2 H+ (R00286, EC 1.1.1.22). Catalysed by UDPglucose 6-dehydrogenase: udg (ING2E5B_0264).
- N-Succinyl-2-L-amino-6-oxoheptanedioate <=> N-Succinyl-LL-2,6-diaminoheptanedioate. N-Succinyl-LL-2,6-diaminoheptanedioate + 2-Oxoglutarate <=> N-Succinyl-2-L-amino-6-oxoheptanedioate + L-Glutamate (R04475, EC 2.6.1.17). Catalysed by acetylornithine/N-succinyldiaminopimelate aminotransferase: argD.
- L-Leucine <=> 4-Methyl-2-oxopentanoate. L-Leucine + 2-Oxoglutarate <=> 4-Methyl-2-oxopentanoate + L-Glutamate (R01090, EC 2.6.1.42). Catalysed by branched-chain amino acid aminotransferase: ilvE.
- Oxaloacetate <=> Phosphoenolpyruvate. ATP + Oxaloacetate <=> ADP + Phosphoenolpyruvate + CO2 (R00341, EC 4.1.1.49). Catalysed by phosphoenolpyruvate carboxykinase (ATP): pckA (ING2E5B_2093).
- Oxaloacetate <=> L-Aspartate. L-Aspartate + 2-Oxoglutarate <=> Oxaloacetate + L-Glutamate (R00355, EC 2.6.1.1). Catalysed by aspartate aminotransferase: ING2E5B_1167, aatA (ING2E5B_1995).
- Indoleglycerol phosphate <=> Indole. Indoleglycerol phosphate <=> Indole + D-Glyceraldehyde 3-phosphate (R02340, EC 4.2.1.20). Catalysed by tryptophan synthase alpha chain: trpA; tryptophan synthase beta chain: trpB; tryptophan synthase beta chain: trpB2.
- L-2-Amino-6-oxoheptanedioate <=> meso-2,6-Diaminoheptanedioate. meso-2,6-Diaminoheptanedioate + NADP+ + H2O <=> L-2-Amino-6-oxoheptanedioate + Ammonia + NADPH + H+ (R02755, EC 1.4.1.16). Catalysed by diaminopimelate dehydrogenase: ddh (ING2E5B_1540).
- 2-Dehydro-3-deoxy-D-arabino-heptonate 7-phosphate <=> 3-Dehydroquinate. 2-Dehydro-3-deoxy-D-arabino-heptonate 7-phosphate <=> 3-Dehydroquinate + Orthophosphate (R03083, EC 4.2.3.4). Catalysed by 3-dehydroquinate synthase: aroB (ING2E5B_1740).
- Shikimate 3-phosphate <=> 5-O-(1-Carboxyvinyl)-3-phosphoshikimate. Phosphoenolpyruvate + Shikimate 3-phosphate <=> Orthophosphate + 5-O-(1-Carboxyvinyl)-3-phosphoshikimate (R03460, EC 2.5.1.19). Catalysed by 3-phosphoshikimate 1-carboxyvinyltransferase: aroA (ING2E5B_2126).
- 5-O-(1-Carboxyvinyl)-3-phosphoshikimate <=> Chorismate. 5-O-(1-Carboxyvinyl)-3-phosphoshikimate <=> Chorismate + Orthophosphate (R01714, EC 4.2.3.5). Catalysed by chorismate synthase: aroC (ING2E5B_1279).
- Acetate <=> Acetyl-CoA. ATP + Acetate + CoA <=> AMP + Diphosphate + Acetyl-CoA (R00235, EC 6.2.1.1). Catalysed by acetyl-CoA synthetase: Acsm4 (ING2E5B_1296), acsA1 (ING2E5B_2177), acsA3 (ING2E5B_2372).
- IMP <=> Inosine. IMP + H2O <=> Inosine + Orthophosphate (R01126, EC 3.1.3.5). Catalysed by 5'/3'-nucleotidase: surE.
- AMP <=> Adenosine. AMP + H2O <=> Adenosine + Orthophosphate (R00183, EC 3.1.3.5). Catalysed by 5'/3'-nucleotidase: surE.
- Inosine <=> Hypoxanthine. Inosine + Orthophosphate <=> Hypoxanthine + alpha-D-Ribose 1-phosphate (R01863, EC 2.4.2.1). Catalysed by purine-nucleoside phosphorylase: punA.
- Thiamin monophosphate <=> Thiamine. Thiamin monophosphate + H2O <=> Thiamine + Orthophosphate (R02135, EC 3.1.3.1, 3.1.3.100). Catalysed by alkaline phosphatase: ING2E5B_0670, ING2E5B_1146, ING2E5B_2103; ribosome biogenesis GTPase / thiamine phosphate phosphatase: rsgA (ING2E5B_0357).
- UDP-N-acetyl-alpha-D-glucosamine <=> UDP-2-acetamido-2,6-dideoxy-beta-L-arabino-hexos-4-ulose. UDP-N-acetyl-alpha-D-glucosamine <=> UDP-2-acetamido-2,6-dideoxy-beta-L-arabino-hexos-4-ulose + H2O (R09697, EC 4.2.1.115). Catalysed by UDP-N-acetylglucosamine 4,6-dehydratase: capD (ING2E5B_0563).
- L-Histidine <=> Urocanate. L-Histidine <=> Urocanate + Ammonia (R01168, EC 4.3.1.3). Catalysed by histidine ammonia-lyase: hutH (ING2E5B_1135).
- N-Formimino-L-glutamate <=> L-Glutamate. 5-Formiminotetrahydrofolate + L-Glutamate <=> Tetrahydrofolate + N-Formimino-L-glutamate (R02287, EC 2.1.2.5). Catalysed by glutamate formiminotransferase / 5-formyltetrahydrofolate cyclo-ligase: ftcd (ING2E5B_1142).
- Pimeloyl-[acyl-carrier protein] <=> 8-Amino-7-oxononanoate. Pimeloyl-[acyl-carrier protein] + L-Alanine <=> 8-Amino-7-oxononanoate + Acyl-carrier protein + CO2 (R10124, EC 2.3.1.47). Catalysed by 8-amino-7-oxononanoate synthase: ING2E5B_2352.
- Pimeloyl-CoA <=> 8-Amino-7-oxononanoate. Pimeloyl-CoA + L-Alanine <=> 8-Amino-7-oxononanoate + CoA + CO2 (R03210, EC 2.3.1.47). Catalysed by 8-amino-7-oxononanoate synthase: ING2E5B_2352.
- Amylose <=> Starch (R02110, EC 2.4.1.18). Catalysed by 1,4-alpha-glucan branching enzyme: gbeA (ING2E5B_0932).
- (Gal)1 (GlcNAc)2 (S)1 <=> (Gal)1 (GlcNAc)1 (S)1. G13074 + H2O <=> G01391 + N-Acetyl-D-glucosamine (R07809, EC 3.2.1.52). Catalysed by hexosaminidase: ING2E5B_0019.
- (Gal)1 (GlcNAc)2 (S)2 <=> (Gal)1 (GlcNAc)1 (S)1. G13073 + H2O <=> G01391 + N-Acetyl-D-glucosamine 6-sulfate (R07810, EC 3.2.1.52). Catalysed by hexosaminidase: ING2E5B_0019.
- 7,8-Dihydroneopterin 3'-triphosphate <=> 6-Pyruvoyltetrahydropterin. 7,8-Dihydroneopterin 3'-triphosphate <=> 6-Pyruvoyltetrahydropterin + Triphosphate (R04286, EC 4.2.3.12). Catalysed by 6-pyruvoyltetrahydropterin/6-carboxytetrahydropterin synthase: ING2E5B_1843.
- UDP-N-acetyl-alpha-D-glucosamine <=> UDP-N-acetyl-3-(1-carboxyvinyl)-D-glucosamine. Phosphoenolpyruvate + UDP-N-acetyl-alpha-D-glucosamine <=> UDP-N-acetyl-3-(1-carboxyvinyl)-D-glucosamine + Orthophosphate (R00660, EC 2.5.1.7). Catalysed by UDP-N-acetylglucosamine 1-carboxyvinyltransferase: murA (ING2E5B_1555).
- UDP-N-acetyl-3-(1-carboxyvinyl)-D-glucosamine <=> UDP-N-acetylmuramate. UDP-N-acetylmuramate + NAD+ <=> UDP-N-acetyl-3-(1-carboxyvinyl)-D-glucosamine + NADH + H+ (R03191, EC 1.3.1.98). Catalysed by UDP-N-acetylmuramate dehydrogenase: murB (ING2E5B_1554).
- UDP-N-acetyl-3-(1-carboxyvinyl)-D-glucosamine <=> UDP-N-acetylmuramate. UDP-N-acetylmuramate + NADP+ <=> UDP-N-acetyl-3-(1-carboxyvinyl)-D-glucosamine + NADPH + H+ (R03192, EC 1.3.1.98). Catalysed by UDP-N-acetylmuramate dehydrogenase: murB.
- Ammonia <=> L-Glutamine. ATP + L-Glutamate + Ammonia <=> ADP + Orthophosphate + L-Glutamine (R00253, EC 6.3.1.2). Catalysed by glutamine synthetase: glnA1 (ING2E5B_1876), glnA3 (ING2E5B_1880).
- (2R)-3-Sulfolactate <=> 3-Sulfopyruvate. (2R)-3-Sulfolactate + NAD+ <=> 3-Sulfopyruvate + NADH + H+ (R07136, EC 1.1.1.37). Catalysed by malate dehydrogenase: mdh.
- N-Acetylornithine <=> L-Ornithine. N-Acetylornithine + H2O <=> Acetate + L-Ornithine (R00669, EC 3.5.1.16). Catalysed by acetylornithine deacetylase: argE.
- D-Glucuronate <=> D-Fructuronate (R01482, EC 5.3.1.12). Catalysed by glucuronate isomerase: uxaC (ING2E5B_2325).
- L-Tyrosine <=> 3-(4-Hydroxyphenyl)pyruvate. L-Tyrosine + 2-Oxoglutarate <=> 3-(4-Hydroxyphenyl)pyruvate + L-Glutamate (R00734, EC 2.6.1.1, 2.6.1.9). Catalysed by aspartate aminotransferase: ING2E5B_1167, aatA; histidinol-phosphate aminotransferase: hisC.
- O-Phospho-L-homoserine <=> L-Threonine. O-Phospho-L-homoserine + H2O <=> L-Threonine + Orthophosphate (R01466, EC 4.2.3.1). Catalysed by threonine synthase: thrC (ING2E5B_2219).
- D-Galacturonate <=> D-Tagaturonate (R01983, EC 5.3.1.12). Catalysed by glucuronate isomerase: uxaC.
- GDP-mannose <=> GDP-4-dehydro-6-deoxy-D-mannose. GDP-mannose <=> GDP-4-dehydro-6-deoxy-D-mannose + H2O (R00888, EC 4.2.1.47). Catalysed by GDPmannose 4,6-dehydratase: gmd1 (ING2E5B_0506), gmd3 (ING2E5B_0561).
- 1D-myo-Inositol 3-phosphate <=> myo-Inositol. 1D-myo-Inositol 3-phosphate + H2O <=> myo-Inositol + Orthophosphate (R01187, EC 3.1.3.25). Catalysed by myo-inositol-1(or 4)-monophosphatase: ING2E5B_1293.
- L-Arginine <=> Agmatine. L-Arginine <=> Agmatine + CO2 (R00566, EC 4.1.1.19). Catalysed by arginine decarboxylase: speA (ING2E5B_0776).
- L-Glutamyl 5-phosphate <=> L-Glutamate 5-semialdehyde. L-Glutamate 5-semialdehyde + Orthophosphate + NADP+ <=> L-Glutamyl 5-phosphate + NADPH + H+ (R03313, EC 1.2.1.41). Catalysed by glutamate-5-semialdehyde dehydrogenase: proA (ING2E5B_0770).
- L-Ornithine <=> L-Glutamate 5-semialdehyde. L-Ornithine + 2-Oxoglutarate <=> L-Glutamate 5-semialdehyde + L-Glutamate (R00667, EC 2.6.1.13). Catalysed by ornithine--oxo-acid transaminase: OAT (ING2E5B_2159).
- Chorismate <=> Prephenate (R01715, EC 5.4.99.5). Catalysed by chorismate mutase: ING2E5B_2056.
- Phenylpyruvate <=> L-Phenylalanine. L-Phenylalanine + 2-Oxoglutarate <=> Phenylpyruvate + L-Glutamate (R00694, EC 2.6.1.1, 2.6.1.9). Catalysed by aspartate aminotransferase: ING2E5B_1167, aatA; histidinol-phosphate aminotransferase: hisC.
- O-Acetyl-L-serine + Hydrogen sulfide <=> L-Cysteine. O-Acetyl-L-serine + Hydrogen sulfide <=> L-Cysteine + Acetate (R00897, EC 2.5.1.47). Catalysed by cysteine synthase: cysK1 (ING2E5B_0928), cysK3 (ING2E5B_1823).
- Nitrite <=> Ammonia. Ammonia + 2 H2O + 6 Ferricytochrome c <=> Nitrite + 6 Ferrocytochrome c + 6 H+ (R05712, EC 1.7.2.2). Catalysed by nitrite reductase (cytochrome c-552): nrfA (ING2E5B_1873).
- Starch <=> D-Glucose 1-phosphate. Starch + Orthophosphate <=> Amylose + D-Glucose 1-phosphate (R02111, EC 2.4.1.1). Catalysed by glycogen phosphorylase: ING2E5B_1826; 4-alpha-glucanotransferase: ING2E5B_1065.
- Hexadecanoic acid <=> Palmitoyl-CoA. ATP + Hexadecanoic acid + CoA <=> AMP + Palmitoyl-CoA + Diphosphate (R01280, EC 6.2.1.3). Catalysed by long-chain-fatty-acid---CoA ligase: ING2E5B_0872, ING2E5B_1104, ING2E5B_2021, ING2E5B_2337.
- D-Ribose 5-phosphate <=> 5-Phospho-alpha-D-ribose 1-diphosphate. ATP + D-Ribose 5-phosphate <=> AMP + 5-Phospho-alpha-D-ribose 1-diphosphate (R01049, EC 2.7.6.1). Catalysed by ribose-phosphate pyrophosphokinase: prs (ING2E5B_1007).
- Malonyl-[acyl-carrier protein] + Hexadecanoyl-[acp] <=> 3-Oxostearoyl-[acp]. Hexadecanoyl-[acp] + Malonyl-[acyl-carrier protein] <=> 3-Oxostearoyl-[acp] + Acyl-carrier protein + CO2 (R07762, EC 2.3.1.179). Catalysed by 3-oxoacyl-[acyl-carrier-protein] synthase II: fabF.
- Propanoyl-CoA <=> Propanoyl phosphate. Propanoyl-CoA + Orthophosphate <=> Propanoyl phosphate + CoA (R00921, EC 2.3.1.8). Catalysed by phosphate acetyltransferase: ptaT.
- Propanoyl-CoA <=> Succinyl-CoA. Propanoyl-CoA + Succinate <=> Succinyl-CoA + Propanoate (R11773, EC 2.8.3.27). Catalysed by propionyl-CoA:succinyl-CoA transferase: scpC (ING2E5B_1717).
- L-Glutamate <=> L-Glutamine. L-Glutamine + H2O <=> L-Glutamate + Ammonia (R00256, EC 6.3.5.5). Catalysed by carbamoyl-phosphate synthase small subunit: CPA1.
- 2-Oxoglutarate <=> L-Glutamate. 2 L-Glutamate + NADP+ <=> L-Glutamine + 2-Oxoglutarate + NADPH + H+ (R00114, EC 1.4.1.13). Catalysed by glutamate synthase (NADPH) large chain: gltB; glutamate synthase (NADPH) small chain: sudA, gltD.
- (4R)-4-Hydroxy-2-oxoglutarate <=> L-erythro-4-Hydroxyglutamate. L-erythro-4-Hydroxyglutamate + 2-Oxoglutarate <=> (4R)-4-Hydroxy-2-oxoglutarate + L-Glutamate (R05052, EC 2.6.1.1). Catalysed by aspartate aminotransferase: ING2E5B_1167, aatA.
- L-Threonine <=> L-2-Amino-3-oxobutanoic acid. L-Threonine + NAD+ <=> L-2-Amino-3-oxobutanoic acid + NADH + H+ (R01465, EC 1.1.1.103). Catalysed by threonine 3-dehydrogenase: tdh (ING2E5B_0969).
- Ammonia <=> Hydroxylamine. Ammonia + NAD+ + H2O <=> Hydroxylamine + NADH + H+ (R00143, EC 1.7.99.1). Catalysed by hydroxylamine reductase: hcp (ING2E5B_1763).
- Acetate <=> Acetyl adenylate. ATP + Acetate <=> Diphosphate + Acetyl adenylate (R00316, EC 6.2.1.1). Catalysed by acetyl-CoA synthetase: Acsm4, acsA1, acsA3.
- Acetyl adenylate <=> Acetyl-CoA. Acetyl adenylate + CoA <=> AMP + Acetyl-CoA (R00236, EC 6.2.1.1). Catalysed by acetyl-CoA synthetase: Acsm4, acsA1, acsA3.
- alpha-D-Ribose 1,2-cyclic phosphate 5-phosphate <=> D-Ribose 1,5-bisphosphate. alpha-D-Ribose 1,2-cyclic phosphate 5-phosphate + H2O <=> D-Ribose 1,5-bisphosphate (R10205, EC 3.1.4.55). Catalysed by phosphoribosyl 1,2-cyclic phosphate phosphodiesterase: ING2E5B_1045.
- Pyruvate <=> Acetyl-CoA. Acetyl-CoA + Formate <=> CoA + Pyruvate (R00212, EC 2.3.1.54). Catalysed by formate C-acetyltransferase: pflB (ING2E5B_0477).
- Pyruvate <=> L-Cysteine. L-Cysteine + H2O <=> Hydrogen sulfide + Pyruvate + Ammonia (R00782, EC 4.4.1.13). Catalysed by cysteine-S-conjugate beta-lyase: patB.
- L-Cystine <=> Thiocysteine. L-Cystine + H2O <=> Pyruvate + Ammonia + Thiocysteine (R02408, EC 4.4.1.13). Catalysed by cysteine-S-conjugate beta-lyase: patB.
- L-Cysteate <=> 3-Sulfopyruvate. L-Cysteate + 2-Oxoglutarate <=> 3-Sulfopyruvate + L-Glutamate (R02433, EC 2.6.1.1). Catalysed by aspartate aminotransferase: ING2E5B_1167, aatA.
- D-Alanine <=> D-Alanyl-D-alanine. ATP + 2 D-Alanine <=> ADP + Orthophosphate + D-Alanyl-D-alanine (R01150, EC 6.3.2.4). Catalysed by D-alanine-D-alanine ligase: ddl (ING2E5B_0756).
- 3-Sulfinylpyruvate <=> 3-Sulfino-L-alanine. 3-Sulfino-L-alanine + 2-Oxoglutarate <=> 3-Sulfinylpyruvate + L-Glutamate (R02619, EC 2.6.1.1). Catalysed by aspartate aminotransferase: ING2E5B_1167, aatA.
- Mercaptopyruvate <=> L-Cysteine. L-Cysteine + 2-Oxoglutarate <=> Mercaptopyruvate + Glutamate (R00896, EC 2.6.1.1). Catalysed by aspartate aminotransferase: ING2E5B_1167, aatA.
- Methylglyoxal <=> Hydroxyacetone. Methylglyoxal + NADPH + H+ <=> Hydroxyacetone + NADP+ (R02528, EC 1.1.1.-). Catalysed by NADP-dependent alcohol dehydrogenase: yqhD (ING2E5B_0830).
- Phosphoenolpyruvate <=> Pyruvate. Nucleoside triphosphate + Pyruvate <=> NDP + Phosphoenolpyruvate (R02320, EC 2.7.1.40). Catalysed by pyruvate kinase: pyk.
- Oxaloacetate <=> L-Aspartate. L-Aspartate + H2O + Oxygen <=> Oxaloacetate + Ammonia + Hydrogen peroxide (R00357, EC 1.4.3.16). Catalysed by L-aspartate oxidase: nadB.
- Oxaloacetate <=> Pyruvate. Oxaloacetate + 2 Sodium cation <=> Pyruvate + CO2 + 2 Sodium cation (R12212, EC 7.2.4.2). Catalysed by oxaloacetate decarboxylase (Na+ extruding) subunit gamma: ING2E5B_1668; carboxybiotin decarboxylase: ING2E5B_1569, gcdB (ING2E5B_1570), ING2E5B_1666.
- 2-Oxoglutarate <=> Succinyl-CoA. 2-Oxoglutarate + CoA + NAD+ <=> Succinyl-CoA + CO2 + NADH + H+ (R08549, EC 1.2.1.105). Catalysed by 2-oxoglutarate dehydrogenase E1 component: odhA.
- Isoquercitrin <=> Rutin. Rutin + H2O <=> Isoquercitrin + beta-L-Rhamnose (R13063, EC 3.2.1.40). Catalysed by alpha-L-rhamnosidase: ING2E5B_1610.
- Itaconate <=> Itaconyl-CoA. ATP + Itaconate + CoA <=> ADP + Orthophosphate + Itaconyl-CoA (R02404, EC 6.2.1.5). Catalysed by succinyl-CoA synthetase alpha subunit: sucD; succinyl-CoA synthetase beta subunit: sucC.
- Glycerone phosphate <=> Methylglyoxal. Glycerone phosphate <=> Methylglyoxal + Orthophosphate (R01016, EC 4.2.3.3). Catalysed by methylglyoxal synthase: mgsA (ING2E5B_1192).
- D-Fructose 6-phosphate <=> D-Fructose 1,6-bisphosphate. Diphosphate + D-Fructose 6-phosphate <=> Orthophosphate + D-Fructose 1,6-bisphosphate (R00764, EC 2.7.1.90). Catalysed by diphosphate-dependent phosphofructokinase: PFP-BETA2 (ING2E5B_2413); ATP-dependent phosphofructokinase / diphosphate-dependent phosphofructokinase: pfkA3.
- D-Ribulose 5-phosphate <=> D-Ribulose. ATP + D-Ribulose <=> ADP + D-Ribulose 5-phosphate (R01526, EC 2.7.1.16). Catalysed by L-ribulokinase: ING2E5B_2249.
- GTP <=> Guanosine 3'-diphosphate 5'-triphosphate. ATP + GTP <=> AMP + Guanosine 3'-diphosphate 5'-triphosphate (R00429, EC 2.7.6.5). Catalysed by GTP diphosphokinase / guanosine-3',5'-bis(diphosphate) 3'-diphosphatase: ING2E5B_0828, ING2E5B_1723.
- Guanosine 3',5'-bis(diphosphate) <=> GDP. Guanosine 3',5'-bis(diphosphate) + H2O <=> GDP + Diphosphate (R00336, EC 3.1.7.2). Catalysed by GTP diphosphokinase / guanosine-3',5'-bis(diphosphate) 3'-diphosphatase: ING2E5B_0828, ING2E5B_1723.
- GDP <=> GTP. GTP + Pyruvate <=> GDP + Phosphoenolpyruvate (R00430, EC 2.7.1.40). Catalysed by pyruvate kinase: pyk.
- Xanthosine 5'-phosphate <=> Xanthosine. Xanthosine 5'-phosphate + H2O <=> Xanthosine + Orthophosphate (R02719, EC 3.1.3.5). Catalysed by 5'/3'-nucleotidase: surE.
- Xanthosine <=> Xanthine. Xanthosine + Orthophosphate <=> Xanthine + alpha-D-Ribose 1-phosphate (R02297, EC 2.4.2.1). Catalysed by purine-nucleoside phosphorylase: punA.
- dGTP <=> dGMP. dGTP + H2O <=> dGMP + Diphosphate (R01855, EC 3.6.1.-). Catalysed by XTP/dITP diphosphohydrolase: ING2E5B_2130.
- Deoxyguanosine <=> dGMP. dGMP + H2O <=> Deoxyguanosine + Orthophosphate (R01968, EC 3.1.3.5). Catalysed by 5'/3'-nucleotidase: surE.
- Deoxyguanosine <=> Guanine. Deoxyguanosine + Orthophosphate <=> Guanine + 2-Deoxy-D-ribose 1-phosphate (R01969, EC 2.4.2.1). Catalysed by purine-nucleoside phosphorylase: punA.
- Tetrahydrofolate <=> Folinic acid. Folinic acid + L-Glutamate <=> Tetrahydrofolate + N-Formyl-L-glutamate (R03189, EC 2.1.2.5). Catalysed by glutamate formiminotransferase / 5-formyltetrahydrofolate cyclo-ligase: ftcd.
- Folinic acid <=> 5,10-Methenyltetrahydrofolate. ATP + Folinic acid + H+ <=> ADP + Orthophosphate + 5,10-Methenyltetrahydrofolate (R02301, EC 6.3.3.2). Catalysed by glutamate formiminotransferase / 5-formyltetrahydrofolate cyclo-ligase: ftcd.
- Tetrahydrofolate <=> 10-Formyltetrahydrofolate. L-Methionyl-tRNA + 10-Formyltetrahydrofolate <=> Tetrahydrofolate + N-Formylmethionyl-tRNA (R03940, EC 2.1.2.9). Catalysed by methionyl-tRNA formyltransferase: fmt (ING2E5B_0310).
- Tetrahydrofolate <=> 5,10-Methenyltetrahydrofolate. 5'-Phosphoribosylglycinamide + 5,10-Methenyltetrahydrofolate + H2O <=> 5'-Phosphoribosyl-N-formylglycinamide + Tetrahydrofolate (R04326, EC 2.1.2.2). Catalysed by phosphoribosylglycinamide formyltransferase 1: ING2E5B_2096.
- Adenosine <=> Adenine. Adenosine + Orthophosphate <=> Adenine + alpha-D-Ribose 1-phosphate (R01561, EC 2.4.2.1). Catalysed by purine-nucleoside phosphorylase: punA.
- AMP <=> Adenine. AMP + Diphosphate <=> Adenine + 5-Phospho-alpha-D-ribose 1-diphosphate (R00190, EC 2.4.2.7). Catalysed by adenine phosphoribosyltransferase: apt (ING2E5B_2237).
- dATP <=> dADP. dATP + Pyruvate <=> dADP + Phosphoenolpyruvate (R01138, EC 2.7.1.40). Catalysed by pyruvate kinase: pyk.
- dAMP <=> Deoxyadenosine. dAMP + H2O <=> Deoxyadenosine + Orthophosphate (R02088, EC 3.1.3.5). Catalysed by 5'/3'-nucleotidase: surE.
- Deoxyadenosine <=> Adenine. Deoxyadenosine + Orthophosphate <=> Adenine + 2-Deoxy-D-ribose 1-phosphate (R02557, EC 2.4.2.1). Catalysed by purine-nucleoside phosphorylase: punA.
- L-Methionine <=> L-Methionine S-oxide. L-Methionine + Thioredoxin disulfide + H2O <=> L-Methionine S-oxide + Thioredoxin (R02025, EC 1.8.4.14). Catalysed by L-methionine (R)-S-oxide reductase: gafA (ING2E5B_1267).
- 1-(5'-Phosphoribosyl)-5-amino-4-imidazolecarboxamide <=> 5-Amino-4-imidazolecarboxyamide. 1-(5'-Phosphoribosyl)-5-amino-4-imidazolecarboxamide + Diphosphate <=> 5-Amino-4-imidazolecarboxyamide + 5-Phospho-alpha-D-ribose 1-diphosphate (R04378, EC 2.4.2.7). Catalysed by adenine phosphoribosyltransferase: apt.
- Hypoxanthine <=> Deoxyinosine. Deoxyinosine + Orthophosphate <=> Hypoxanthine + 2-Deoxy-D-ribose 1-phosphate (R02748, EC 2.4.2.1). Catalysed by purine-nucleoside phosphorylase: punA.

Name of this pathway: Metabolic pathways - Fermentimonas caenicola
KEGG pathway pbt01100
